De Novo Triacylglycerol Biosynthesis TG(22:1(13Z)/20:1(11Z)/18:3(9Z,12Z,15Z)) (PW157760)

Organism: Bos taurus
Category: Metabolic
Propagated by homology from PW024436

Description:
A triglyceride (TG, triacylglycerol, TAG, or triacylglyceride) is an ester derived from glycerol and three fatty acids. Triglycerides are the main constituents of body fat in humans and other animals, as well as vegetable fat. They are also present in the blood to enable the bidirectional transference of adipose fat and blood glucose from the liver, and are a major component of human skin oils. (Wikipedia) De novo biosynthesis of triglycerides is also known as the phosphatidic acid pathway, and it is mainly associated with the liver and adipose tissue. All membrane-localized enzymes are coloured dark green in the image. First, dihydroxyacetone phosphate (or glycerone phosphate) from glycolysis is used by the cytosolic enzyme glycerol-3-phosphate dehydrogenase [NAD(+)] to synthesize sn-glycerol 3-phosphate. Second, the mitochondrial outer membrane enzyme glycerol-3-phosphate acyltransferase esterifies an acyl-group to the sn-1 position of sn-glycerol 3-phosphate to form 1-acyl-sn-glycerol 3-phosphate (lysophosphatidic acid or LPA). The next three steps are localized to the endoplasmic reticulum membrane. The enzyme 1-acyl-sn-glycerol-3-phosphate acyltransferase converts LPA into phosphatidic acid (1,2-diacyl-sn-glycerol 3-phosphate) by esterifying an acyl-group to the sn-2 position of the glycerol backbone. Next, magnesium-dependent phosphatidate phosphatase catalyzes the conversion of phosphatidic acid into diacylglycerol. Last, the enzyme diacylglycerol O-acyltransferase synthesizes triacylglycerol from diacylglycerol and a fatty acyl-CoA.

Reactions among these elements:
1. Dihydroxyacetone phosphate + NADH => Glycerol 3-phosphate + NAD; catalysed by Glycerol-3-phosphate dehydrogenase [NAD(+)], cytoplasmic (GPD1)
2. Erucoyl-CoA + Glycerol 3-phosphate => Coenzyme A + LysoPA(22:1(13Z)/0:0); catalysed by Glycerol-3-phosphate acyltransferase (GNPAT)
3. LysoPA(22:1(13Z)/0:0) + Gondoyl-CoA => Coenzyme A + PA(22:1(13Z)/20:1(11Z)); catalysed by 1-Acyl-sn-glycerol-3-phosphate acyltransferase
4. PA(22:1(13Z)/20:1(11Z)) + Water => DG(22:1(13Z)/20:1(11Z)/0:0) + Phosphate; catalysed by Phosphatidate phosphatase
5. DG(22:1(13Z)/20:1(11Z)/0:0) + α-Linolenoyl-CoA => TG(22:1(13Z)/20:1(11Z)/18:3(9Z,12Z,15Z)) + Coenzyme A; catalysed by Diacylglycerol O-acyltransferase

Proteins:
Glycerol-3-phosphate dehydrogenase [NAD(+)], cytoplasmic (GPD1, Q5EA88)

Metabolites:
Coenzyme A; DG(22:1(13Z)/20:1(11Z)/0:0); Dihydroxyacetone phosphate; Erucoyl-CoA; Glycerol 3-phosphate; Gondoyl-CoA; Hydrogen Ion; LysoPA(22:1(13Z)/0:0); NAD; NADH; PA(22:1(13Z)/20:1(11Z)); Phosphate; TG(22:1(13Z)/20:1(11Z)/18:3(9Z,12Z,15Z)); Water; α-Linolenoyl-CoA